tetrahydrofolate biosynthesis in an organism or community that the file does not name
Subsystem of B_thetaiotaomicron_VPI5482 (cumbof/muODE), a genome-scale metabolic model of an organism or community that the file does not name. It holds 10 reactions and 4 genes.

1. 10-Formyltetrahydrofolate:L-glutamate ligase (ADP-forming) (rxn01210_c0), EC 6.3.2.12
   ATP + L-Glutamate + 10-Formyltetrahydrofolate => H+ + ADP + Phosphate + 10-Formyl-THF-L-glutamate  (cytosol)
   Genes: NC_004663_1_1370

2. 2-amino-4-hydroxy-6-hydroxymethyl-7,8-dihydropteridine:4-aminobenzoate 2-amino-4-hydroxydihydropteridine-6-methenyltransferase (rxn02200_c0), EC 2.5.1.15
   ABEE + 6-hydroxymethyl dihydropterin => H2O + Dihydropteroate  (cytosol)
   Genes: NC_004663_1_3739

3. 7,8-dihydropteroate:L-glutamate ligase (ADP-forming) (rxn01603_c0), EC 6.3.2.12
   ATP + L-Glutamate + Dihydropteroate => H+ + ADP + Phosphate + Dihydrofolate  (cytosol)
   Genes: NC_004663_1_1370

4. 5,6,7,8-Tetrahydrofolate:NAD+ oxidoreductase (rxn00684_c0), EC 1.5.1.3
   NAD + Tetrahydrofolate <=> H+ + NADH + Dihydrofolate  (cytosol)
   Genes: NC_004663_1_2104 or NC_004663_1_4034

5. 5,6,7,8-Tetrahydrofolate:NADP+ oxidoreductase (rxn00686_c0), EC 1.5.1.3
   NADP + Tetrahydrofolate <=> H+ + NADPH + Dihydrofolate  (cytosol)
   Genes: NC_004663_1_2104 or NC_004663_1_4034

6. Dihydrofolate:NAD+ oxidoreductase (rxn01601_c0), EC 1.5.1.3
   NAD + Dihydrofolate <=> H+ + NADH + Folate  (cytosol)
   Genes: NC_004663_1_2104 or NC_004663_1_4034

7. Dihydrofolate:NADP+ oxidoreductase (rxn01602_c0), EC 1.5.1.3
   H+ + NADPH + Folate => NADP + Dihydrofolate  (cytosol)
   Genes: NC_004663_1_2104 or NC_004663_1_4034

8. 5,6,7,8-tetrahydrofolate:NADP+ oxidoreductase (rxn12649_c0), EC 1.5.1.3
   2 H+ + 2 NADPH + Folate => 2 NADP + Tetrahydrofolate  (cytosol)
   Genes: NC_004663_1_2104 or NC_004663_1_4034

9. 5,6,7,8-Tetrahydrofolate:NAD+ oxidoreductase (rxn14120_c0), EC 1.5.1.3
   2 H+ + 2 NADH + Folate => 2 NAD + Tetrahydrofolate  (cytosol)
   Genes: NC_004663_1_2104 or NC_004663_1_4034

10. 2-amino-4-hydroxy-6-hydroxymethyl-7,8-dihydropteridine-diphosphate:4-aminobenzoate 2-amino-4-hydroxydihydropteridine-6-methenyltransferase (rxn02201_c0), EC 2.5.1.15
   ABEE + 2-Amino-4-hydroxy-6-hydroxymethyl-7-8-dihydropteridinediphosphate => H+ + PPi + Dihydropteroate  (cytosol)
   Genes: NC_004663_1_3739